Porphyrin and chlorophyll metabolism in an organism or community that the file does not name
Subsystem of 1496.16373.PATRIC.KEGGprot.bhi (csbl/cdifficile_diet_interactions), a genome-scale metabolic model of an organism or community that the file does not name. It holds 39 reactions and 45 genes.
The model file names no subsystems; reactions are grouped by the subsystem or pathway that their identifiers have in BiGG, VMH, KEGG or MetaCyc, so a group may be only a fragment of its pathway.
The model names genes by KEGG entries, such as cdf:CD630_28650. These are probably homologs, not this organism's own genes.

reaction | equation | compartment | EC | gene rule | PMID
Ferroxidase, Iron Ii:Oxygen Oxidoreductase | 4 Fe2+ + O2 + 4 H+ <-> 4 fe3 + 2 H2O | cytosol | 1.16.3.1 | cdf:CD630_28650 or saci:Sinac_7157 or hcv:FTV88_2344 | -
CobT | Nicotinate ribonucleotide + Dimethylbenzimidazole <-> alpha-Ribazole 5'-phosphate + H+ + Niacin | cytosol | 2.4.2.21 | cdf:CD630_34390 | -
alpha-ribazole 5-phosphate phosphatase | H2O + alpha-Ribazole 5'-phosphate -> alpha-Ribazole + Phosphate | cytosol | 3.1.3.73 | cdf:CD630_34360 or thep:DYI95_010310 | -
Cobs | alpha-Ribazole + Adenosylcobinamide-GDP <-> H+ + GMP + Calomide | cytosol | 2.7.8.26 | cdf:CD630_34370 | -
Atp:Cob(I)Alamin Co-Beta-Adenosyltransferase | Cbl + ATP <-> Calomide + Triphosphate | cytosol | 2.5.1.17 | cdf:CD630_19190 | -
S-Adenosyl-L-methionine:precorrin-3B C17-methyltransferase | Precorrin 3B + S-Adenosyl-L-methionine <-> Precorrin 4 + S-Adenosyl-homocysteine + 2 H+ | cytosol | 2.1.1.131 | cdf:CD630_34240 or fgo:C4N16_00305 | -
precorrin-3B C17-methyltransferase | Cobalt-precorrin 3 + S-Adenosyl-L-methionine <-> Cobalt-precorrin 4 + S-Adenosyl-homocysteine + H+ | cytosol | 2.1.1.131 | cdf:CD630_34240 or fgo:C4N16_00305 | -
S-Adenosyl-L-Methionine:Cobalt-Precorrin-5B (C1)-Methyltransferase | Cobalt-precorrin 5B + S-Adenosyl-L-methionine <-> S-Adenosyl-homocysteine + H+ + Cobalt-precorrin 6 | cytosol | 2.1.1.195 | cdf:CD630_34290 or pth:PTH_0951 or fpa:FPR_29210 or shi:Shel_21220 or fpra:CG447_11805 or fpr:FP2_02770 | -
S-adenosyl-L-methionine:precorrin-4 C11 methyltransferase | S-Adenosyl-L-methionine + Precorrin 4 <-> Precorrin 5 + S-Adenosyl-homocysteine + H+ | cytosol | 2.1.1.133 | cdf:CD630_34260 | -
Precorrin-4 C11-Methyltransferase | S-Adenosyl-L-methionine + Cobalt-precorrin 4 <-> Cobalt-precorrin 5 + S-Adenosyl-homocysteine | cytosol | 2.1.1.133 | cdf:CD630_34260 | -
Uroporphyrinogen Methyltransferase | 2 S-Adenosyl-L-methionine + UroporphyrinogenIII <-> 2 S-Adenosyl-homocysteine + H+ + Precorrin 2 | cytosol | 2.1.1.107 | cdf:CD630_34200 | -
S-Adenosyl-L-methionine:uroporphyrin-III C-methyltransferase | Precorrin 2 + NAD <-> NADH + 2 H+ + Sirohydrochlorin | cytosol | 1.3.1.76 | cdf:CD630_34180 | -
Anaerobic Cobalt Chelatase | Sirohydrochlorin + Co2+ <-> Cobalt-precorrin 2 + 2 H+ | cytosol | 4.99.1.3 | cdf:CD630_34220 or kal:KALB_1452 | -
Sirohydrochlorin Ferrochelatase | Sirohydrochlorin + Fe2+ <-> Siroheme + 2 H+ | cytosol | 4.99.1.4 | cdf:CD630_34180 | -
Cobalt-Precorrin5A Hydrolase | H2O + Cobalt-precorrin 5 <-> H+ + Acetaldehyde + Cobalt-precorrin 5B | cytosol | 3.7.1.12 | cdf:CD630_34250 | -
precorrin-6A reductase | Cobalt-precorrin 6 + NADPH + 2 H+ <-> Cobalt-precorrin 6B + NADP | cytosol | 1.3.1.54 | cdf:CD630_34230 | -
precorrin-8X methylmutase | Cobalt-precorrin 8 <-> H+ + Cobyrinate | cytosol | 5.4.1.2, 5.4.99.60 | cdf:CD630_34300 | -
Cobyrinate:L-Glutamine Amido-Ligase (Adp-Forming) | Cobyrinate + 2 H2O + 2 ATP + 2 L-Glutamine <-> Cob(II)yrinate diamide + 2 ADP + 2 Phosphate + 2 L-Glutamate + 2 H+ | cytosol | 6.3.5.11 | cdf:CD630_34340 | -
rxn06887 | Hydrogenobyrinate + 2 H2O + 2 ATP + 2 L-Glutamine <-> Hydrogenobyrinate diamide + 2 ADP + 2 Phosphate + 2 L-Glutamate + 2 H+ | cytosol | 6.3.5.9 | cdf:CD630_34340 | -
adenosylcobyric acid synthase (glutamine-hydrolysing) | Adenosyl cobyrinate diamide + 4 H2O + 4 ATP + 4 L-Glutamine <-> Adenosylcobyric acid + 4 ADP + 4 Phosphate + 4 L-Glutamate + 4 H+ | cytosol | 6.3.5.10 | cdf:CD630_34350 | -
Adenosylcobinamide-Phosphate Synthase | (R)-1-Aminopropan-2-yl phosphate + Adenosylcobyric acid + ATP <-> Adenosyl cobinamide phosphate + ADP + Phosphate + H+ | cytosol | 6.3.1.10 | thv:ADU37_CDS17790 or cdf:CD630_34330 | -
rxn04413 | GTP + Adenosyl cobinamide <-> GDP + H+ + Adenosyl cobinamide phosphate | cytosol | 2.7.1.156 | cdf:CD630_34380 | -
Adenosyl cobinamide phosphate guanyltransferase | GTP + Adenosyl cobinamide phosphate <-> Adenosylcobinamide-GDP + PPi | cytosol | 2.7.7.62 | cdf:CD630_34380 | -
Adenosyl cobinamide kinase | Adenosyl cobinamide + ATP <-> Adenosyl cobinamide phosphate + ADP + H+ | cytosol | 2.7.1.156 | cdf:CD630_34380 | -
adenosylcobyric acid:(R)-1-aminopropan-2-ol ligase (ADP-forming) | 1-Aminopropan-2-ol + ATP + Adenosylcobyric acid <-> Adenosyl cobinamide + ADP + Phosphate + H+ | cytosol | 6.3.1.10 | thv:ADU37_CDS17790 or cdf:CD630_34330 | -
Hydrogenobyrinic-Acid-A,C-Diamide:Cobalt Cobalt-Ligase (Adp-Forming) | Co2+ + H2O + ATP + Hydrogenobyrinate diamide <-> ADP + Phosphate + 5 H+ + Cob(II)yrinate diamide | cytosol | 6.6.1.2 | ruk:A4V00_03225 | -
Precorrin 8X 11,12-methylmutase | Precorrin 8 + 3 H+ <-> Hydrogenobyrinate | cytosol | 5.4.1.2, 5.4.99.61 | cdf:CD630_34300 | -
precorrin-6Y:NADP+ oxidoreductase | Precorrin 6B + NADP <-> Precorrin 6A + NADPH + H+ | cytosol | 1.3.1.54 | cdf:CD630_34230 | -
threonine-phosphate synthase | ATP + L-Threonine <-> ADP + H+ + L-Threonine phosphate | cytosol | 2.7.1.-, 2.7.1.177 | cdf:CD630_34310 | -
L-threonine-O-3-phosphate carboxy-lyase | L-Threonine phosphate + H+ -> CO2 + (R)-1-Aminopropan-2-yl phosphate | cytosol | 4.1.1.81 | cdf:CD630_34320 or cdc:CD196_2533 | -
(S)-4-Amino-5-oxopentanoate 4,5-aminomutase | L-Glutamate1-semialdehyde <-> 5-Aminolevulinate | cytosol | 5.4.3.8 | ncn:BZZ01_15460 | -
5-Aminolevulinate hydro-lyase(adding 5-aminolevulinate and | 2 5-Aminolevulinate -> Porphobilinogen + 2 H2O + H+ | cytosol | 4.2.1.24 | cdf:CD630_34190 | -
(4-[2-carboxyethyl]-3-[carboxymethyl]pyrrol-2-yl)methyltransferase (hydrolysing) | H2O + 4 Porphobilinogen -> 4 NH3 + Hydroxymethylbilane | cytosol | 2.5.1.61, 4.3.1.8 | cdf:CD630_34210 | -
Hydroxymethylbilane hydro-lyase(cyclizing) | Hydroxymethylbilane <-> UroporphyrinogenIII + H2O | cytosol | 4.2.1.75 | ial:IALB_0540 or cdf:CD630_34200 | -
Uroporphyrinogen Iii Decarboxylase | 4 H+ + UroporphyrinogenIII -> 4 CO2 + CoproporphyrinogenIII | cytosol | 4.1.1.37 | cdf:CD630_17330 | -
Coproporphyrinogen-Iii:S-Adenosyl-L-Methionine Oxidoreductase(Decarboxylating) | CoproporphyrinogenIII + 2 S-Adenosyl-L-methionine <-> 2 L-Methionine + 2 5'-Deoxyadenosine + 2 CO2 + ProtoporphyrinogenIX | cytosol | 1.3.98.3, 1.3.99.22 | roc:HF520_03170 or dca:Desca_0473 or grl:LPB144_08830 or hcv:FTV88_0524 | -
protoporphyrinogen IX:menaquinone oxidoreductase | ProtoporphyrinogenIX + 3 mql7 <-> Protoporphyrin + 3 Menaquinol | cytosol | 1.3.5.3 | mhaz:BHR79_08075 or cdf:CD630_16790 | -
Magnesium-protoporphyrin IX chelatase | Mg + H2O + ATP + Protoporphyrin <-> Mg-protoporphyrin IX + ADP + Phosphate + 3 H+ | cytosol | 6.6.1.1 | cyb:CYB_0714 | -
RXN-10642 | UroporphyrinogenI + 4 H+ -> CoproporphyrinogenI + 4 CO2 | cytosol | 4.1.1.37 | cdf:CD630_17330 | -

Genes: cdf:CD630_34340, thv:ADU37_CDS17790, cdf:CD630_34330, ruk:A4V00_03225, cdf:CD630_28650, saci:Sinac_7157, hcv:FTV88_2344, mhaz:BHR79_08075, cdf:CD630_16790, cdf:CD630_34220, kal:KALB_1452, roc:HF520_03170, dca:Desca_0473, grl:LPB144_08830, hcv:FTV88_0524, ial:IALB_0540, cdf:CD630_34200, cdf:CD630_34320, cdc:CD196_2533, cdf:CD630_34390, cdf:CD630_34240, fgo:C4N16_00305, cdf:CD630_34300, cdf:CD630_34230, cdf:CD630_34290, pth:PTH_0951, fpa:FPR_29210, shi:Shel_21220, fpra:CG447_11805, fpr:FP2_02770, cdf:CD630_34190, cdf:CD630_34350, cdf:CD630_19190, cdf:CD630_34180, cdf:CD630_34310, cdf:CD630_34210, cdf:CD630_34360, thep:DYI95_010310, ncn:BZZ01_15460, cdf:CD630_34260, cdf:CD630_34380, cdf:CD630_17330, cdf:CD630_34370, cyb:CYB_0714, cdf:CD630_34250